Fatty acid synthesis in an organism or community that the file does not name
Subsystem of GapfilledCSC031 (pnnl-predictive-phenomics/concerto), a genome-scale metabolic model of an organism or community that the file does not name. It holds 9 reactions and 2 genes.
The model file names no subsystems; reactions are grouped by the subsystem or pathway that their identifiers have in BiGG, VMH, KEGG or MetaCyc, so a group may be only a fragment of its pathway.

1. B-ketoacyl synthetase (Iso-C14:0) (KAS1), EC 2.3.1.41
   14 H+ + Isobutyryl-CoA + 5 Malonyl CoA + 10 Nicotinamide adenine dinucleotide phosphate - reduced → 5 CO2 + 6 Coenzyme A + Fatty acid (Iso-C14:0) + 4 H2O + 10 Nicotinamide adenine dinucleotide phosphate  (cytosol)
   Genes: LFNDFJ_03090 and LFNDFJ_11475
   MetaNetX MNXR100907

2. B-ketoacyl synthetase (Iso-C17:0) (KAS11), EC 2.3.1.41
   17 H+ + Isovaleryl-CoA + 6 Malonyl CoA + 12 Nicotinamide adenine dinucleotide phosphate - reduced → 6 CO2 + 7 Coenzyme A + Fatty acid (Iso-C17:0) + 5 H2O + 12 Nicotinamide adenine dinucleotide phosphate  (cytosol)
   Genes: LFNDFJ_03090 and LFNDFJ_11475
   MetaNetX MNXR100909

3. B-ketoacyl synthetase (Anteiso-C17:0) (KAS12), EC 2.3.1.41
   2-Methylbutanoyl-CoA + 17 H+ + 6 Malonyl CoA + 12 Nicotinamide adenine dinucleotide phosphate - reduced → 6 CO2 + 7 Coenzyme A + Fatty acid (Anteiso-C17:0) + 5 H2O + 12 Nicotinamide adenine dinucleotide phosphate  (cytosol)
   Genes: LFNDFJ_03090 and LFNDFJ_11475
   MetaNetX MNXR100910

4. B-ketoacyl synthetase (octadecanoate) (KAS13), EC 2.3.1.41
   Acetyl-CoA + 23 H+ + 8 Malonyl CoA + 16 Nicotinamide adenine dinucleotide phosphate - reduced → 8 CO2 + 9 Coenzyme A + 7 H2O + 16 Nicotinamide adenine dinucleotide phosphate + Octadecanoate (n-C18:0)  (cytosol)
   Genes: LFNDFJ_03090 and LFNDFJ_11475
   MetaNetX MNXR100911

5. B-ketoacyl synthetase (n-C18:1) (KAS17)
   Acetyl-CoA + 22 H+ + 8 Malonyl CoA + 15 Nicotinamide adenine dinucleotide phosphate - reduced → 8 CO2 + 9 Coenzyme A + 7 H2O + 15 Nicotinamide adenine dinucleotide phosphate + Octadecenoate (n-C18:1)  (cytosol)
   Genes: LFNDFJ_03090 and LFNDFJ_11475
   MetaNetX MNXR100915

6. B-ketoacyl synthetase (Iso-C15:0) (KAS3), EC 2.3.1.41
   14 H+ + Isovaleryl-CoA + 5 Malonyl CoA + 10 Nicotinamide adenine dinucleotide phosphate - reduced → 5 CO2 + 6 Coenzyme A + Fatty acid (Iso-C15:0) + 4 H2O + 10 Nicotinamide adenine dinucleotide phosphate  (cytosol)
   Genes: LFNDFJ_03090 and LFNDFJ_11475
   MetaNetX MNXR100919

7. B-ketoacyl synthetase (Anteiso-C15:0) (KAS4), EC 2.3.1.41
   2-Methylbutanoyl-CoA + 14 H+ + 5 Malonyl CoA + 10 Nicotinamide adenine dinucleotide phosphate - reduced → 5 CO2 + 6 Coenzyme A + Fatty acid (Anteiso-C15:0) + 4 H2O + 10 Nicotinamide adenine dinucleotide phosphate  (cytosol)
   Genes: LFNDFJ_03090 and LFNDFJ_11475
   MetaNetX MNXR100920

8. B-ketoacyl synthetase (Iso-C16:0) (KAS6), EC 2.3.1.41
   17 H+ + Isobutyryl-CoA + 6 Malonyl CoA + 12 Nicotinamide adenine dinucleotide phosphate - reduced → 6 CO2 + 7 Coenzyme A + Fatty acid (iso-C16:0) + 5 H2O + 12 Nicotinamide adenine dinucleotide phosphate  (cytosol)
   Genes: LFNDFJ_03090 and LFNDFJ_11475
   MetaNetX MNXR100922

9. B-ketoacyl synthetase (n-C16:1) (KAS7)
   Acetyl-CoA + 19 H+ + 7 Malonyl CoA + 13 Nicotinamide adenine dinucleotide phosphate - reduced → 7 CO2 + 8 Coenzyme A + 6 H2O + Hexadecenoate (n-C16:1) + 13 Nicotinamide adenine dinucleotide phosphate  (cytosol)
   Genes: LFNDFJ_03090 and LFNDFJ_11475
   MetaNetX MNXR100923